output_orthofinder_from_HS (PaulineGHG/aucomana): glycolysis I (from glucose 6-phosphate)
Organism: an organism or community that the file does not name
12 reactions and 20 genes.

1. phosphopyruvate hydratase (2PGADEHYDRAT-RXN)
   2-phospho-D-glycerate <-> H2O + phosphoenolpyruvate  (cytosol)
   Genes: LF82_0562

2. pyruvate kinase I (PEPDEPHOS-RXN)
   H+ + phosphoenolpyruvate + ADP -> pyruvate + ATP  (cytosol)
   Genes: (LF82_1789) or (LF82_1790)

3. phosphoenolpyruvate synthase (PEPSYNTH-RXN)
   H2O + ATP + pyruvate <-> 2 H+ + phosphate + phosphoenolpyruvate + AMP  (cytosol)
   Genes: LF82_1709

4. 2,3-bisphosphoglycerate-dependent phosphoglycerate mutase (3PGAREARR-RXN)
   2-phospho-D-glycerate <-> 3-phospho-D-glycerate  (cytosol)
   Genes: (LF82_0917) or (LF82_0916)

5. phosphoglycerate kinase (PHOSGLYPHOS-RXN)
   3-phospho-D-glycerate + ATP <-> 3-phospho-D-glyceroyl phosphate + ADP  (cytosol)
   Genes: LF82_1630

6. glyceraldehyde-3-phosphate dehydrogenase (phosphorylating) (GAPOXNPHOSPHN-RXN)
   D-glyceraldehyde 3-phosphate + phosphate + NAD+ <-> 3-phospho-D-glyceroyl phosphate + NADH + H+  (cytosol)
   Genes: (LF82_0802) or (LF82_0801)

7. 2,3-bisphosphoglycerate-dependent phosphoglycerate mutase (RXN-15513)
   2-phospho-D-glycerate <-> 3-phospho-D-glycerate  (cytosol)
   Genes: (LF82_0917) or (LF82_0916)

8. glucose-6-phosphate isomerase (PGLUCISOM-RXN)
   D-glucopyranose 6-phosphate <-> β-D-fructofuranose 6-phosphate  (cytosol)
   Genes: LF82_1629

9. 6-phosphofructokinase (6PFRUCTPHOS-RXN)
   ATP + β-D-fructofuranose 6-phosphate -> H+ + ADP + β-D-fructose 1,6-bisphosphate  (cytosol)
   Genes: (LF82_1619) or (LF82_1620)

10. fructose-bisphosphate aldolase, class II family (F16ALDOLASE-RXN)
   β-D-fructose 1,6-bisphosphate <-> glycerone phosphate + D-glyceraldehyde 3-phosphate  (cytosol)
   Genes: (LF82_0623) or (LF82_0624) or (LF82_2895)

11. triosephosphate isomerase (TRIOSEPISOMERIZATION-RXN)
   D-glyceraldehyde 3-phosphate <-> glycerone phosphate  (cytosol)
   Genes: LF82_2292

12. fructose-1,6-bisphosphatase (F16BDEPHOS-RXN)
   β-D-fructose 1,6-bisphosphate + H2O -> phosphate + β-D-fructofuranose 6-phosphate  (cytosol)
   Genes: (LF82_602 and LF82_2618) or (LF82_0625) or (LF82_0874)

Genes: LF82_0562, LF82_0917, LF82_0916, LF82_1619, LF82_1620, LF82_0623, LF82_0624, LF82_2895, LF82_602, LF82_2618, LF82_0625, LF82_0874, LF82_0802, LF82_0801, LF82_1789, LF82_1790, LF82_1709, LF82_1629, LF82_1630, LF82_2292